A KEGG organism pathway
Organism: Fermentimonas caenicola (Prokaryotes > Bacteria > Bacteroidota > Fermentimonas)
The steps and any description are KEGG's general ones. This genome's genes are matched to them by orthology.
Only part of this genome's gene assignments is listed here.

Reaction sequence 1:
1) UDP-N-acetyl-alpha-D-glucosamine => UDP-N-acetyl-2-amino-2-deoxy-D-glucuronate. UDP-N-acetyl-alpha-D-glucosamine + 2 NAD+ + H2O <=> UDP-N-acetyl-2-amino-2-deoxy-D-glucuronate + 2 NADH + 2 H+ (R00421, EC 1.1.1.136). Catalysed by UDP-N-acetyl-D-glucosamine/UDP-N-acetyl-D-galactosamine dehydrogenase: vipA (ING2E5B_0526).
2) UDP-N-acetyl-2-amino-2-deoxy-D-glucuronate <=> UDP-N-acetyl-D-galactosaminuronic acid (R08706, EC 5.1.3.45). Catalysed by UDP-N-acetylglucosamine/UDP-N-acetyl-alpha-D-glucosaminouronate 4-epimerase: vipB (ING2E5B_0527).
3) From the substrate of step 1: UDP-N-acetyl-alpha-D-glucosamine <=> UDP-N-acetyl-D-galactosamine (R00418, EC 5.1.3.7). Catalysed by UDP-N-acetylglucosamine/UDP-N-acetyl-alpha-D-glucosaminouronate 4-epimerase: vipB.
4) UDP-N-acetyl-D-galactosamine => UDP-N-acetyl-D-galactosaminuronic acid. UDP-N-acetyl-D-galactosamine + 2 NAD+ + H2O <=> UDP-N-acetyl-D-galactosaminuronic acid + 2 NADH + 2 H+ (R06894, EC 1.1.1.-). Catalysed by UDP-N-acetyl-D-glucosamine/UDP-N-acetyl-D-galactosamine dehydrogenase: vipA.

Reaction sequence 2 (genes listed for only part of it):
1) D-Ribulose 5-phosphate => D-Arabinose 5-phosphate. Reaction R01530.
2) D-Arabinose 5-phosphate => 3-Deoxy-D-manno-octulosonate 8-phosphate. 3-Deoxy-D-manno-octulosonate 8-phosphate + Orthophosphate <=> Phosphoenolpyruvate + D-Arabinose 5-phosphate + H2O (R03254, EC 2.5.1.55). Catalysed by 2-dehydro-3-deoxyphosphooctonate aldolase (KDO 8-P synthase): kdsA (ING2E5B_0026).
3) 3-Deoxy-D-manno-octulosonate 8-phosphate => 3-Deoxy-D-manno-octulosonate. 3-Deoxy-D-manno-octulosonate 8-phosphate + H2O <=> 3-Deoxy-D-manno-octulosonate + Orthophosphate (R03350, EC 3.1.3.45). Catalysed by 3-deoxy-D-manno-octulosonate 8-phosphate phosphatase (KDO 8-P phosphatase): ING2E5B_0399.
4) 3-Deoxy-D-manno-octulosonate => CMP-3-deoxy-D-manno-octulosonate. CTP + 3-Deoxy-D-manno-octulosonate <=> Diphosphate + CMP-3-deoxy-D-manno-octulosonate (R03351, EC 2.7.7.38). Catalysed by 3-deoxy-manno-octulosonate cytidylyltransferase (CMP-KDO synthetase): kdsB (ING2E5B_1253).

Reaction sequence 3 (genes listed for only part of it):
1) D-Glucose 1-phosphate => dTDP-glucose. dTTP + D-Glucose 1-phosphate <=> Diphosphate + dTDP-glucose (R02328, EC 2.7.7.24). Catalysed by glucose-1-phosphate thymidylyltransferase: rmlA1 (ING2E5B_0185).
2) dTDP-glucose => dTDP-4-oxo-6-deoxy-D-glucose. dTDP-glucose <=> dTDP-4-oxo-6-deoxy-D-glucose + H2O (R06513, EC 4.2.1.46). Catalysed by dTDP-glucose 4,6-dehydratase: rfbB (ING2E5B_0187).
3) dTDP-4-oxo-6-deoxy-D-glucose <=> dTDP-4-dehydro-beta-L-rhamnose (R06514, EC 5.1.3.13). Catalysed by dTDP-4-dehydrorhamnose 3,5-epimerase: rmlC (ING2E5B_0186).
4) dTDP-4-dehydro-beta-L-rhamnose => dTDP-L-rhamnose. Reaction R02777.

Reaction sequence 4 (genes listed for only part of it):
1) D-Fructose 6-phosphate <=> D-Mannose 6-phosphate. Reaction R00772.
2) D-Mannose 6-phosphate <=> D-Mannose 1-phosphate (R01818, EC 5.4.2.8). Catalysed by phosphomannomutase: glmM (ING2E5B_2446).
3) D-Mannose 1-phosphate => GDP-mannose. GTP + D-Mannose 1-phosphate <=> Diphosphate + GDP-mannose (R00885, EC 2.7.7.13). Catalysed by mannose-1-phosphate guanylyltransferase: ING2E5B_1881.

Further reactions:
- UDP-N-acetyl-alpha-D-glucosamine => UDP-2-acetamido-2,6-dideoxy-beta-L-arabino-hexos-4-ulose. UDP-N-acetyl-alpha-D-glucosamine <=> UDP-2-acetamido-2,6-dideoxy-beta-L-arabino-hexos-4-ulose + H2O (R09697, EC 4.2.1.115). Catalysed by UDP-N-acetylglucosamine 4,6-dehydratase: capD (ING2E5B_0563).
- UDP-N-acetyl-alpha-D-glucosamine => UDP-N-acetyl-3-(1-carboxyvinyl)-D-glucosamine. Phosphoenolpyruvate + UDP-N-acetyl-alpha-D-glucosamine <=> UDP-N-acetyl-3-(1-carboxyvinyl)-D-glucosamine + Orthophosphate (R00660, EC 2.5.1.7). Catalysed by UDP-N-acetylglucosamine 1-carboxyvinyltransferase: murA (ING2E5B_1555).
- UDP-N-acetyl-3-(1-carboxyvinyl)-D-glucosamine => UDP-N-acetylmuramate. UDP-N-acetylmuramate + NAD+ <=> UDP-N-acetyl-3-(1-carboxyvinyl)-D-glucosamine + NADH + H+ (R03191, EC 1.3.1.98). Catalysed by UDP-N-acetylmuramate dehydrogenase: murB (ING2E5B_1554).
- UDP-N-acetyl-3-(1-carboxyvinyl)-D-glucosamine => UDP-N-acetylmuramate. UDP-N-acetylmuramate + NADP+ <=> UDP-N-acetyl-3-(1-carboxyvinyl)-D-glucosamine + NADPH + H+ (R03192, EC 1.3.1.98). Catalysed by UDP-N-acetylmuramate dehydrogenase: murB.
- GDP-mannose => GDP-4-dehydro-6-deoxy-D-mannose. GDP-mannose <=> GDP-4-dehydro-6-deoxy-D-mannose + H2O (R00888, EC 4.2.1.47). Catalysed by GDPmannose 4,6-dehydratase: gmd1 (ING2E5B_0506), gmd3 (ING2E5B_0561).
- alpha-D-Glucose => alpha-D-Glucose 6-phosphate. ATP + alpha-D-Glucose <=> ADP + alpha-D-Glucose 6-phosphate (R01786, EC 2.7.1.2). Catalysed by glucokinase: ING2E5B_0547, ING2E5B_1462.
- UDP-glucose => UDP-glucuronate. UDP-glucose + H2O + 2 NAD+ <=> UDP-glucuronate + 2 NADH + 2 H+ (R00286, EC 1.1.1.22). Catalysed by UDPglucose 6-dehydrogenase: udg (ING2E5B_0264).
- alpha-D-Galactose => alpha-D-Galactose 1-phosphate. ATP + alpha-D-Galactose <=> ADP + alpha-D-Galactose 1-phosphate (R01092, EC 2.7.1.6). Catalysed by galactokinase: ING2E5B_1110.
- UDP-glucose <=> UDP-alpha-D-galactose (R00291, EC 5.1.3.2). Catalysed by UDP-glucose 4-epimerase: galE (ING2E5B_1249).
- alpha-D-Glucose 6-phosphate <=> D-Fructose 6-phosphate (R13199, EC 5.3.1.9). Catalysed by glucose-6-phosphate isomerase: pgi (ING2E5B_2388).
- D-Fructose => D-Fructose 6-phosphate. ATP + D-Fructose <=> ADP + D-Fructose 6-phosphate (R00760, EC 2.7.1.4). Catalysed by fructokinase: ING2E5B_0617, ING2E5B_0903.

This pathway is Biosynthesis of nucleotide sugars - Fermentimonas caenicola.
KEGG pathway pbt01250
Class: Pathway map

Modules complete in this genome:
- CMP-KDO biosynthesis, ribulose-5P => CMP-KDO (M00063)
- dTDP-L-Rha biosynthesis, Glc-1P => dTDP-L-Rha (M00793)
- UDP-GalNAcA biosynthesis, UDP-GlcNAc => UDP-GalNAcA (M01036)
- GDP-Man biosynthesis, Fru-6P => GDP-Man (M01000)
